MDA_MB_435_Zielinski_2017_core (PhysiCelldFBA/dfba_sbml_models): Sphingolipid metabolism
Organism: Homo sapiens
5 reactions and 5 genes.
The model file names no subsystems; reactions are grouped by the subsystem or pathway that their identifiers have in BiGG, VMH, KEGG or MetaCyc, so a group may be only a fragment of its pathway.

1. serine C-palmitoyltransferase, EC 2.3.1.50
   H+ + Palmitoyl-CoA (n-C16:0CoA) + L-Serine => 3-Dehydrosphinganine + CO2 + CoA  (cytosol)
   Genes: SPTLC1 and SPTLC2

2. 3-Dehydrosphinganine reductase, EC 1.1.1.102
   3-Dehydrosphinganine + H+ + NADH => NAD+ + Sphinganine  (cytosol)
   Genes: KDSR

3. dihydrosphingosine N-acyltransferase
   R total Coenzyme A + Sphinganine => CoA + dihydroceramide (homo sapiens) + H+  (cytosol)

4. dihydroceramide desaturase
   dihydroceramide (homo sapiens) + NAD+ => ceramide (homo sapiens) + H+ + NADH  (cytosol)
   Genes: DEGS1 or DEGS1

5. Sphingomyelin synthase (homo sapiens)
   ceramide (homo sapiens) + Phosphatidylcholine (homo sapiens) => diacylglycerol (homo sapiens) + sphingomyelin (homo sapiens)  (cytosol)
   Genes: SGMS1

Genes: KDSR, DEGS1, SPTLC1, SPTLC2, SGMS1